Streptococcus infantarius subsp. infantarius ATCC BAA-102 (cgj-tang/MAMBO_MCMC_run): Threonine and Lysine Metabolism
Organism: Streptococcus infantarius subsp. infantarius
9 reactions and 8 genes.
The model file names no subsystems; reactions are grouped by the subsystem or pathway that their identifiers have in BiGG, VMH, KEGG or MetaCyc, so a group may be only a fragment of its pathway.

1. L-2-amino-3-oxobutanoate decarboxylation (spontaneous), EC 1.1.1.381
   L-2-amino-3-oxobutanoic acid + H+ => ammonioacetone + CO2  (cytosol)

2. diaminopimelate epimerase, EC 5.1.1.7
   LL-2,6-Diaminoheptanedioate <=> meso-2,6-Diaminoheptanedioate  (cytosol)

3. diaminopimelate decarboxylase, EC 4.1.1.20
   meso-2,6-Diaminoheptanedioate + H+ => CO2 + L-lysinium(1+)  (cytosol)
   Genes: 471872.6.peg.1714 [g152]

4. homoserine dehydrogenase (NADPH), EC 1.1.1.3
   L-homoserine + NADP+ <=> L-Aspartate 4-semialdehyde + H+ + NADPH  (cytosol)
   Genes: 471872.6.peg.98 [g281]

5. aspartate-semialdehyde dehydrogenase, EC 1.2.1.11
   L-Aspartate 4-semialdehyde + NADP+ + phosphate <=> 4-Phospho-L-aspartate + H+ + NADPH  (cytosol)
   Genes: 471872.6.peg.1079 [g98]

6. dihydrodipicolinate synthase, EC 4.3.3.7
   L-Aspartate 4-semialdehyde + pyruvate => 2,3-Dihydrodipicolinate + 2 H2O + H+  (cytosol)
   Genes: 471872.6.peg.1078 [g164]

7. dihydrodipicolinate reductase (NADPH), EC 1.3.1.26
   2,3-Dihydrodipicolinate + H+ + NADPH => NADP+ + 2,3,4,5-Tetrahydrodipicolinate  (cytosol)
   Genes: 471872.6.peg.274 [g163]

8. homoserine kinase, EC 2.7.1.39
   ATP + L-homoserine => ADP + H+ + O-phosphonato-L-homoserine(2-)  (cytosol)
   Genes: 471872.6.peg.740 [g282] or 471872.6.peg.99 [g283]

9. threonine synthase, EC 4.2.3.1
   H2O + O-phosphonato-L-homoserine(2-) => phosphate + L-threonine  (cytosol)
   Genes: 471872.6.peg.343 [g465]

Genes: 471872.6.peg.1079, 471872.6.peg.1714, 471872.6.peg.274, 471872.6.peg.1078, 471872.6.peg.98, 471872.6.peg.740, 471872.6.peg.99, 471872.6.peg.343